One subsystem of JB_bin_30_pep (JianfengLiu1/Biohydrogen_GEMs_iMeta), a genome-scale metabolic model of an organism or community that the file does not name: 10 reactions and 1 gene.
The model file names no subsystems; reactions are grouped by the subsystem or pathway that their identifiers have in BiGG, VMH, KEGG or MetaCyc, so a group may be only a fragment of its pathway.

1. 3 Hydroxyacyl ACPCoA Transacylase
   (R)-3-Hydroxyoctanoyl-[acyl-carrier protein] + CoA ⇌ Acyl carrier protein + (R)-Hydroxyoctanoyl-CoA  (cytosol)
   MetaNetX MNXR94875

2. 3 hydroxyacyl Coa dehydratase   3R  3 hydroxyoctanoyl CoA
   (R)-Hydroxyoctanoyl-CoA ⇌ H2O + Trans-Oct-2-enoyl-CoA  (cytosol)
   Genes: JB_bin_30_GM000714

3. R 3 Hydroxyacid Acyl CoA Synthetase  C40
   ATP + (R)-3-Hydroxybutanoate + CoA → (R)-3-Hydroxybutyryl-CoA + AMP + Diphosphate  (cytosol)

4. 3 hydroxyacyl Coa dehydratase   3R  3 hydroxy  7Z  tetradecenyl CoA
   (R)-3-hydroxy-cis-myristol-7-eoyl-CoA ⇌ H2O + Trans cis tetradeca 2 7 dienoyl CoA  (cytosol)
   Genes: JB_bin_30_GM000714

5. R hydroxy acyl CoA thioesterase  C141
   (R)-3-hydroxy-cis-myristol-7-eoyl-CoA + H2O → 3 hydroxy cis myristol 7 en + CoA + H+  (cytosol)

6. R  Hydroxyacyl CoANADP oxidoreductase
   3-Oxododecanoyl-CoA + H+ + NADPH ⇌ (R)-3-Hydroxydodecanoyl-CoA + NADP+  (cytosol)
   Rhea 45848, 45849; MetaNetX MNXR104021

7. 3 hydroxyacyl Coa dehydratase   3R  3 hydroxydodecanoyl CoA
   (R)-3-Hydroxydodecanoyl-CoA ⇌ Trans-Dodec-2-enoyl-CoA + H2O  (cytosol)
   Genes: JB_bin_30_GM000714

8. 3R  3 Hydroxyacyl CoANADP oxidoreductase, EC 1.1.1.36
   3-Oxotetradecanoyl-CoA + H+ + NADPH ⇌ (R)-3-hydroxytetradecanoyl-coa + NADP+  (cytosol)
   MetaNetX MNXR104022

9. 3 hydroxyacyl Coa dehydratase   3R  3 hydroxytetradecanoyl CoA
   (R)-3-hydroxytetradecanoyl-coa ⇌ H2O + Trans-Tetradec-2-enoyl-CoA  (cytosol)
   Genes: JB_bin_30_GM000714

10. R hydroxy acyl CoA thioesterase  C140
   (R)-3-hydroxytetradecanoyl-coa + H2O → 3 Hydroxytetradecanoic acid + CoA + H+  (cytosol)

Subsystem: PHAs Metabolism